AGORA2 Clostridium sp SS2 1: Aminosugar metabolism
Organism: Clostridium sp SS2 1
11 reactions and 12 genes.

1. Hexosaminidase, EC 3.2.1.52
   N,N-diacetylchitobiose + H2O <=> 2 N-acetyl-D-glucosamine  (cytosol)
   Genes: 411484.7.peg.1928

2. N-acetylmannosamine 6-phosphate epimerase, EC 5.1.3.9
   N-acetyl-D-mannosamine 6-phosphate(2-) <=> N-acetyl-D-glucosamine 6-phosphate(2-)  (cytosol)
   Genes: 411484.7.peg.2338 or 411484.7.peg.982

3. N-Acetylglucosamine-6-Phosphate Deacetylase, EC 3.5.1.25
   N-acetyl-D-glucosamine 6-phosphate(2-) + H2O => Acetate + D-Glucosamine 6-phosphate  (cytosol)
   Genes: 411484.7.peg.986

4. Glucosamine-6-Phosphate Deaminase, EC 3.5.99.6
   D-Glucosamine 6-phosphate + H2O => D-Fructose 6-phosphate + Ammonium  (cytosol)
   Genes: 411484.7.peg.2340

5. Glutamine-Fructose-6-Phosphate Transaminase, EC 2.6.1.16
   D-Fructose 6-phosphate + L-glutamine => D-Glucosamine 6-phosphate + L-glutamate  (cytosol)
   Genes: 411484.7.1419.peg

6. UDP-N-Acetylglucosamine Diphosphorylase, EC 2.7.7.23
   N-Acetyl-D-glucosamine 1-phosphate + H+ + UTP => Diphosphate + UDP-N-acetyl-alpha-D-glucosamine(2-)  (cytosol)
   Genes: 411484.7.497_4_5.peg

7. UDP-N-acetylglucosamine 2-epimerase, EC 5.1.3.14
   UDP-N-acetyl-alpha-D-glucosamine(2-) <=> UDP-N-acetyl-D-mannosamine  (cytosol)

8. beta-1,4-N-acetylmannosaminyltransferase, EC 2.4.1.187
   UDP-N-acetyl-D-mannosamine + Undecaprenyl diphospho N-acetyl-glucosamine <=> N-Acetyl-beta-D-mannosaminyl-1,4-N-acetyl-D- glucosaminyldiphosphoundecaprenol + H+ + UDP  (cytosol)

9. UDP-N-Acetylglucosamine 4-Epimerase, EC 5.1.3.7
   UDP-N-acetyl-alpha-D-glucosamine(2-) <=> UDP-N-acetyl-D-galactosamine(2-)  (cytosol)
   Genes: 411484.7.peg.2767 or 411484.7.peg.865

10. UDP-N-acetylglucosamine 1-carboxyvinyltransferase (EC 2.5.1.7)
   Phosphoenolpyruvate + UDP-N-acetyl-alpha-D-glucosamine(2-) <=> phosphate + UDP-N-acetyl-3-O-(1-carboxyvinyl)-D-glucosamine  (cytosol)
   Genes: 411484.7.peg.1866

11. UDPgalactopyranose mutase, EC 5.4.99.9
   UDP-D-galactose(2-) => UDP-D-galacto-1,4-furanose  (cytosol)
   Genes: 411484.7.peg.2742 or 411484.7.peg.2765